Cardiolipin Biosynthesis CL(11:0/i-15:0/19:0/a-21:0) (SMP0187972)

Organism: Homo sapiens
Category: Metabolite Pathway / Metabolic

Summary:
Cardiolipin (CL) is an important component of the inner mitochondrial membrane where it constitutes about 20% of the total lipid composition. It is essential for the optimal function of numerous enzymes that are involved in mitochondrial energy metabolism (Wikipedia). Cardiolipin biosynthesis occurs mainly in the mitochondria, but there also exists an alternative synthesis route for CDP-diacylglycerol that takes place in the endoplasmic reticulum. This second route may supplement this pathway. All membrane-localized enzymes are coloured dark green in the image. First, dihydroxyacetone phosphate (or glycerone phosphate) from glycolysis is used by the cytosolic enzyme glycerol-3-phosphate dehydrogenase [NAD(+)] to synthesize sn-glycerol 3-phosphate. Second, the mitochondrial outer membrane enzyme glycerol-3-phosphate acyltransferase esterifies an acyl-group to the sn-1 position of sn-glycerol 3-phosphate to form 1-acyl-sn-glycerol 3-phosphate (lysophosphatidic acid or LPA). Third, the enzyme 1-acyl-sn-glycerol-3-phosphate acyltransferase converts LPA into phosphatidic acid (PA or 1,2-diacyl-sn-glycerol 3-phosphate) by esterifying an acyl-group to the sn-2 position of the glycerol backbone. PA is then transferred to the inner mitochondrial membrane to continue cardiolipin synthesis. Fourth, magnesium-dependent phosphatidate cytidylyltransferase catalyzes the conversion of PA into CDP-diacylglycerol. Fifth, CDP-diacylglycerol--glycerol-3-phosphate 3-phosphatidyltransferase synthesizes phosphatidylglycerophosphate (PGP). Sixth, phosphatidylglycerophosphatase and protein-tyrosine phosphatase dephosphorylates PGP to form phosphatidylglycerol (PG). Last, cardiolipin synthase catalyzes the synthesis of cardiolipin by transferring a phosphatidyl group from a second CDP-diacylglycerol to PG. It requires a divalent metal cation cofactor.

References:
PMID 16678169, PMID 21173190, PMID 22409430, PMID 16460752, PMID 24549054, PMID 7772607, PMID 14702039, PMID 17974005